Cofactor and Prosthetic Group Biosynthesis in an organism or community that the file does not name
Subsystem of merged_model_2293 (alyamahmoud/coinfection_modeling), a genome-scale metabolic model of an organism or community that the file does not name. It holds 199 reactions and 172 genes.

reaction | equation | compartment | EC | gene rule | PMID
acyl-carrier protein synthase | apoprotein + Coenzyme A => acyl carrier protein + H+ + Adenosine 3',5'-bisphosphate | c vch | 2.7.8.7 | VC2457 | -
4-amino-4-deoxychorismate synthase | chorismate + L-Glutamine => 4-amino-4-deoxychorismate + L-Glutamate | c vch | - | VC2619 and VC1303 | -
4-aminobenzoate synthase | 4-amino-4-deoxychorismate => 4-Aminobenzoate + H+ + Pyruvate | c vch | - | VC2018 | -
dihydropteroate synthase | 4-Aminobenzoate + 6-hydroxymethyl-dihydropterin pyrophosphate => Dihydropteroate + Diphosphate | c vch | 2.5.1.15 | VC0638 | -
dihydrofolate synthase | ATP + Dihydropteroate + L-Glutamate => ADP + 7,8-Dihydrofolate + H+ + Phosphate | c vch | 6.3.2.12 | VC1001 | -
dihydrofolate reductase | 7,8-Dihydrofolate + H+ + Nicotinamide adenine dinucleotide phosphate - reduced <=> Nicotinamide adenine dinucleotide phosphate + 5,6,7,8-Tetrahydrofolate | c vch | 1.5.1.3 | VC0440 | -
1-deoxy-D-xylulose 5-phosphate synthase | Glyceraldehyde 3-phosphate + H+ + Pyruvate => CO2 + 1-deoxy-D-xylulose 5-phosphate | c vch | - | VC0889 | -
1-deoxy-D-xylulose reductoisomerase | 1-deoxy-D-xylulose 5-phosphate + H+ + Nicotinamide adenine dinucleotide phosphate - reduced => 2-C-methyl-D-erythritol 4-phosphate + Nicotinamide adenine dinucleotide phosphate | c vch | - | VC2254 | -
2-C-methyl-D-erythritol 4-phosphate cytidylyltransferase | 2-C-methyl-D-erythritol 4-phosphate + CTP + H+ => 4-(cytidine 5'-diphospho)-2-C-methyl-D-erythritol + Diphosphate | c vch | - | VC0528 | -
4-(cytidine 5'-diphospho)-2-C-methyl-D-erythritol kinase | 4-(cytidine 5'-diphospho)-2-C-methyl-D-erythritol + ATP => 2-phospho-4-(cytidine 5'-diphospho)-2-C-methyl-D-erythritol + ADP + H+ | c vch | - | VC2182 | -
2-C-methyl-D-erythritol 2,4-cyclodiphosphate synthase | 2-phospho-4-(cytidine 5'-diphospho)-2-C-methyl-D-erythritol => 2-C-methyl-D-erythritol 2,4-cyclodiphosphate + CMP | c vch | - | VC0529 | -
2C-methyl-D-erythritol 2,4 cyclodiphosphate dehydratase | 2-C-methyl-D-erythritol 2,4-cyclodiphosphate + 2 Flavodoxin reduced + H+ => 2 flavodoxin semi oxidized + 1-hydroxy-2-methyl-2-(E)-butenyl 4-diphosphate + H2O | c vch | - | (VC2420 and VC0759) or (VC2099 and VC0759) | -
1-hydroxy-2-methyl-2-(E)-butenyl 4-diphosphate reductase (dmpp) | H+ + 1-hydroxy-2-methyl-2-(E)-butenyl 4-diphosphate + Nicotinamide adenine dinucleotide - reduced => Dimethylallyl diphosphate + H2O + Nicotinamide adenine dinucleotide | c vch | - | VC0685 | -
dimethylallyltranstransferase | Dimethylallyl diphosphate + Isopentenyl diphosphate => Geranyl diphosphate + Diphosphate | c vch | 2.5.1.1 | - | -
geranyltranstransferase | Geranyl diphosphate + Isopentenyl diphosphate => Farnesyl diphosphate + Diphosphate | c vch | 2.5.1.10 | VC0890 | -
Octaprenyl pyrophosphate synthase | Farnesyl diphosphate + 5 Isopentenyl diphosphate => all-trans-Octaprenyl diphosphate + 5 Diphosphate | c vch | - | VC0434 | -
1,4-dihydroxy-2-naphthoate octaprenyltransferase | 1,4-Dihydroxy-2-naphthoate + H+ + all-trans-Octaprenyl diphosphate => 2-Demethylmenaquinol 8 + CO2 + Diphosphate | c vch | - | VC2673 | -
S-adenosylmethione:2-demthylmenaquinole methyltransferase (menaquinone 8) | 2-Demethylmenaquinol 8 + S-Adenosyl-L-methionine => S-Adenosyl-L-homocysteine + H+ + Menaquinol 8 | c vch | - | VC0083 | -
Hydroxybenzoate octaprenyltransferase | 4-Hydroxybenzoate + all-trans-Octaprenyl diphosphate => 3-Octaprenyl-4-hydroxybenzoate + Diphosphate | c vch | - | VC0094 | -
Octaprenyl-hydroxybenzoate decarboxylase | 3-Octaprenyl-4-hydroxybenzoate + H+ => 2-Octaprenylphenol + CO2 | c vch | - | VC0309 and VC2541 | -
2-Octaprenylphenol hydroxylase | 2-Octaprenylphenol + 0.5 O2 => 2-Octaprenyl-6-hydroxyphenol | c vch | - | VC0085 or VC2474 | -
2-octaprenyl-6-hydroxyphenol methylase | 2-Octaprenyl-6-hydroxyphenol + S-Adenosyl-L-methionine => 2-Octaprenyl-6-methoxyphenol + S-Adenosyl-L-homocysteine + H+ | c vch | - | VC1257 | -
2-octaprenyl-6-methoxyphenol hydroxylase | 2-Octaprenyl-6-methoxyphenol + 0.5 O2 => 2-Octaprenyl-6-methoxy-1,4-benzoquinol | c vch | - | VC2475 | -
2-Octaprenyl-6-methoxy-benzoquinol methylase | 2-Octaprenyl-6-methoxy-1,4-benzoquinol + S-Adenosyl-L-methionine => 2-Octaprenyl-3-methyl-6-methoxy- 1,4-benzoquinol + S-Adenosyl-L-homocysteine + H+ | c vch | - | VC0083 | -
2-Octaprenyl-3-methyl-6-methoxy-1,4-benzoquinol hydroxylase | 2-Octaprenyl-3-methyl-6-methoxy- 1,4-benzoquinol + 0.5 O2 => 2-Octaprenyl-3-methyl-5-hydroxy-6-methoxy-1,4-benzoquinol | c vch | - | VC0963 | -
3-Dimethylubiquinonol 3-methyltransferase | 2-Octaprenyl-3-methyl-5-hydroxy-6-methoxy-1,4-benzoquinol + S-Adenosyl-L-methionine => S-Adenosyl-L-homocysteine + H+ + Ubiquinol-8 | c vch | - | VC1257 | -
2-Octaprenyl-3-methyl-6-methoxy-1,4-benzoquinol hydroxylase (anaerobic) | 2-Octaprenyl-3-methyl-6-methoxy- 1,4-benzoquinol + 2 ATP + 3 H2O + Nicotinamide adenine dinucleotide => 2-Octaprenyl-3-methyl-5-hydroxy-6-methoxy-1,4-benzoquinol + 2 ADP + 3 H+ + Nicotinamide adenine dinucleotide - reduced + 2 Phosphate | c vch | - | - | -
2-octaprenyl-6-methoxyphenol hydroxylase (anaerobic) | 2-Octaprenyl-6-methoxyphenol + 2 ATP + 3 H2O + Nicotinamide adenine dinucleotide => 2-Octaprenyl-6-methoxy-1,4-benzoquinol + 2 ADP + 3 H+ + Nicotinamide adenine dinucleotide - reduced + 2 Phosphate | c vch | - | - | -
2-Octaprenylphenol hydroxylase (anaerobic) | 2-Octaprenylphenol + 2 ATP + 3 H2O + Nicotinamide adenine dinucleotide => 2-Octaprenyl-6-hydroxyphenol + 2 ADP + 3 H+ + Nicotinamide adenine dinucleotide - reduced + 2 Phosphate | c vch | - | - | -
Undecaprenyl diphosphate synthase | Farnesyl diphosphate + 8 Isopentenyl diphosphate => 8 Diphosphate + Undecaprenyl diphosphate | c vch | - | VC2256 | -
1-hydroxy-2-methyl-2-(E)-butenyl 4-diphosphate reductase (ipdp) | H+ + 1-hydroxy-2-methyl-2-(E)-butenyl 4-diphosphate + Nicotinamide adenine dinucleotide - reduced => H2O + Isopentenyl diphosphate + Nicotinamide adenine dinucleotide | c vch | - | VC0685 | -
2C-methyl-D-erythritol 2,4 cyclodiphosphate dehydratase | 2-C-methyl-D-erythritol 2,4-cyclodiphosphate + Nicotinamide adenine dinucleotide - reduced => 1-hydroxy-2-methyl-2-(E)-butenyl 4-diphosphate + H2O + Nicotinamide adenine dinucleotide | c vch | - | VC0759 | -
Pyridoxine 5'-phosphate synthase | 1-deoxy-D-xylulose 5-phosphate + Nicotinamide adenine dinucleotide + O-Phospho-4-hydroxy-L-threonine => CO2 + H+ + 2 H2O + Nicotinamide adenine dinucleotide - reduced + Pyridoxine 5'-phosphate + Phosphate | c vch | - | VC0444 and VC2458 | -
pyridoxine 5'-phosphate oxidase (anaerboic | Nicotinamide adenine dinucleotide + Pyridoxine 5'-phosphate => H+ + Nicotinamide adenine dinucleotide - reduced + Pyridoxal 5'-phosphate | c vch | - | - | -
D-alanine transaminase | D-Alanine + Pyridoxal 5'-phosphate => Pyridoxamine 5'-phosphate + Pyruvate | c vch | - | (VC0941 or VCA0278) or VCA0765 | -
hypothetical enyme | H2O + Pyridoxamine 5'-phosphate => Phosphate + Pyridoxamine | c vch | - | - | -
pyridoxamine 5'-phosphate oxidase | H2O + O2 + Pyridoxamine 5'-phosphate => Hydrogen peroxide + Ammonium + Pyridoxal 5'-phosphate | c vch | 1.4.3.5 | VCA1079 or VCA0907 | -
alanine transaminase | L-Alanine + Pyridoxal 5'-phosphate => Pyridoxamine 5'-phosphate + Pyruvate | c vch | - | VCA0765 or (VC0941 or VCA0278) | -
Pyridoxal 5-phosphate phosphatase | H2O + Pyridoxal 5'-phosphate => Phosphate + Pyridoxal | c vch | - | VC0134 or VC1364 or VCA0243 | -
pyridoxine 5'-phosphate oxidase | O2 + Pyridoxine 5'-phosphate => Hydrogen peroxide + Pyridoxal 5'-phosphate | c vch | 1.4.3.5 | VCA1079 | -
Pyridoxine 5-phosphate phosphatase | H2O + Pyridoxine 5'-phosphate => Phosphate + Pyridoxine | c vch | - | VC0134 or VC1364 or VCA0243 | -
thiazole phosphate synthesis | ATP + dehydroglycine + 1-deoxy-D-xylulose 5-phosphate + H+ + IscS with bound sulfur + Nicotinamide adenine dinucleotide phosphate - reduced => 4-Methyl-5-(2-phosphoethyl)-thiazole + AMP + CO2 + 2 H2O + IscS sulfur acceptor protein + Nicotinamide adenine dinucleotide phosphate + Diphosphate | c vch | - | VC0748 and VC0063 and VC0066 and VC0894 and VC0064 | -
thiamine-phosphate diphosphorylase | 2-Methyl-4-amino-5-hydroxymethylpyrimidine diphosphate + 4-Methyl-5-(2-phosphoethyl)-thiazole + H+ => Diphosphate + Thiamin monophosphate | c vch | 2.5.1.3 | VC0062 | -
thiamine-phosphate kinase | ATP + Thiamin monophosphate => ADP + Thiamine diphosphate | c vch | 2.7.4.16 | VC2266 | -
ThDP adenylyl transferase | ADP + H+ + Thiamine diphosphate => adenosine thiamine triphosphate + Phosphate | c vch | - | - | -
Thiazole phosphate synthesis | ATP + L-Cysteine + 1-deoxy-D-xylulose 5-phosphate + L-Tyrosine <=> 4-Hydroxy-benzyl alcohol + 4-Methyl-5-(2-phosphoethyl)-thiazole + L-Alanine + AMP + CO2 + H+ + H2O + Diphosphate | c vch | - | VC0748 and VC0063 and (VC0066 and VC0065) and VC0894 and VC0064 | -
8-amino-7-oxononanoate synthase | L-Alanine + Pimeloyl-[acyl-carrier protein] => 8-Amino-7-oxononanoate + acyl carrier protein + CO2 | c vch | 2.3.1.47 | VC1113 | -
adenosylmethionine-8-amino-7-oxononanoate transaminase | 8-Amino-7-oxononanoate + S-Adenosyl-L-methionine <=> S-Adenosyl-4-methylthio-2-oxobutanoate + 7,8-Diaminononanoate | c vch | 2.6.1.62 | VC1111 | -
dethiobiotin synthase | ATP + CO2 + 7,8-Diaminononanoate => ADP + Dethiobiotin + 3 H+ + Phosphate | c vch | 6.3.3.3 | VC1115 | -
Biotin synthase | [2Fe-2S] iron-sulfur cluster + S-Adenosyl-L-methionine + Dethiobiotin => [2Fe-1S] desulfurated iron-sulfur cluster + Biotin + 5'-Deoxyadenosine + H+ + L-Methionine | c vch | 2.8.1.6 | VC1112 | -
ISC [2Fe-2S] regeneration | [2Fe-1S] desulfurated iron-sulfur cluster + IscS with bound sulfur + IscU scaffold protein => 4 H+ + IscS sulfur acceptor protein + IscU with bound [2Fe-2S] cluster | c vch | - | VC0748 and VC0749 | -
ISC Cysteine desulfuration | L-Cysteine + IscS sulfur acceptor protein => L-Alanine + IscS with bound sulfur | c vch | - | VC0748 | -
ISC [2Fe-2S] Synthesis | Flavin adenine dinucleotide reduced + 2 Fe2+ + 2 IscS with bound sulfur + IscU scaffold protein => Flavin adenine dinucleotide oxidized + 6 H+ + 2 IscS sulfur acceptor protein + IscU with bound [2Fe-2S] cluster | c vch | - | VC0123 and VC0748 and VC0749 | -
ISC [2Fe-2S] Synthesis II | Flavin adenine dinucleotide reduced + 2 Fe2+ + 2 IscS with bound sulfur + IscU with bound [2Fe-2S] cluster => Flavin adenine dinucleotide oxidized + 6 H+ + 2 IscS sulfur acceptor protein + IscU with two bound [2Fe-2S] clusters | c vch | - | VC0123 and VC0748 and VC0749 | -
ISC [4Fe-4S] Reduction | Flavin adenine dinucleotide reduced + 2 H+ + IscU with two bound [2Fe-2S] clusters => Flavin adenine dinucleotide oxidized + IscU with bound [4Fe-4S] cluster | c vch | - | VC0749 | -
ISC [4Fe-4S] Transfer | 4 H+ + IscU with bound [4Fe-4S] cluster => [4Fe-4S] iron-sulfur cluster + IscU scaffold protein | c vch | - | VC0750 and VC0749 | -
iron-sulfur cluster damage (peroxide, spontaneous) | 2 [4Fe-4S] iron-sulfur cluster + 2 H+ + Hydrogen peroxide => 2 [3Fe-4S] damaged iron-sulfur cluster + 2 Fe3+ + 2 H2O | c vch | - | - | -
Fe(III) reduction | Flavin adenine dinucleotide reduced + 2 Fe3+ => Flavin adenine dinucleotide oxidized + 2 Fe2+ + 2 H+ | c vch | - | VC0312 | -
Ferrochelatase | Fe2+ + Protoporphyrin => 2 H+ + Protoheme | c vch | 4.99.1.1 | VC0987 | -
SUF [2Fe-2S] Synthesis | ATP + Flavin adenine dinucleotide reduced + 2 Fe2+ + H2O + SufBCD scaffold complex + 2 SufSE with bound sulfur => ADP + Flavin adenine dinucleotide oxidized + 7 H+ + Phosphate + SufBCD with bound [2Fe-2S] cluster + 2 SufSE sulfur acceptor complex | c vch | - | VC0123 and sufB and sufC and sufD and VC2310 and sufS | -
SUF [2Fe-2S] Synthesis II | ATP + Flavin adenine dinucleotide reduced + 2 Fe2+ + H2O + SufBCD with bound [2Fe-2S] cluster + 2 SufSE with bound sulfur => ADP + Flavin adenine dinucleotide oxidized + 7 H+ + Phosphate + SufBCD with two bound [2Fe-2S] clusters + 2 SufSE sulfur acceptor complex | c vch | - | VC0123 and sufB and sufC and sufD and VC2310 and sufS | -
SUF Cysteine desulfuration | L-Cysteine + SufSE sulfur acceptor complex => L-Alanine + SufSE with bound sulfur | c vch | - | VC2310 and sufS | -
SUF [2Fe-2S] regeneration | [2Fe-1S] desulfurated iron-sulfur cluster + ATP + H2O + SufBCD scaffold complex + SufSE with bound sulfur => ADP + 5 H+ + Phosphate + SufBCD with bound [2Fe-2S] cluster + SufSE sulfur acceptor complex | c vch | - | sufB and sufC and sufD and VC2310 and sufS | -
sirohydrochlorin ferrochelatase | Fe2+ + sirohydrochlorin => 3 H+ + Siroheme | c vch | - | VC1363 | -
iron-sulfur cluster damage (nitrous oxide, spontaneous) | 2 [4Fe-4S] iron-sulfur cluster + 2 H+ + 2 Nitric oxide => 2 [3Fe-4S] damaged iron-sulfur cluster + 2 Fe3+ + H2O + Nitrous oxide | c vch | - | - | -
Lipoate synthase | [4Fe-4S] iron-sulfur cluster + 2 S-Adenosyl-L-methionine + H+ + Nicotinamide adenine dinucleotide + octanoate (protein bound) => [2Fe-2S] iron-sulfur cluster + 2 5'-Deoxyadenosine + 2 Fe2+ + lipoate (protein bound) + 2 L-Methionine + Nicotinamide adenine dinucleotide - reduced | c vch | - | VC0943 | -
5'-deoxyadenosine nuclosidase | 5'-Deoxyadenosine + H2O => 5'-deoxyribose + Adenine | c vch | - | VC2379 | -
ISC [2Fe-2S] Transfer | 4 H+ + IscU with bound [2Fe-2S] cluster => [2Fe-2S] iron-sulfur cluster + IscU scaffold protein | c vch | - | VC0750 and VC0749 | -
MoaD sulfuration (nadh, assumed) | IscS with bound sulfur + MoaD Protein with bound AMP + Nicotinamide adenine dinucleotide - reduced => AMP + IscS sulfur acceptor protein + MoaD Protein with thiocarboxylate + Nicotinamide adenine dinucleotide | c vch | - | VC0748 and VC1027 | -
molybdopterin synthase | cyclic pyranopterin monophosphate + Cu2+ + 2 MoaD Protein with thiocarboxylate => 5 H+ + 2 MoaD Protein with carboxylate + molybdopterin | c vch | - | VC1027 and VC1028 | -
molybdopterin synthase sulfurylase | ATP + H+ + MoaD Protein with carboxylate => MoaD Protein with bound AMP + Diphosphate | c vch | - | VCA0618 | -
gamma-glutamylcysteine synthetase | ATP + L-Cysteine + L-Glutamate => ADP + gamma-L-Glutamyl-L-cysteine + H+ + Phosphate | c vch | 6.3.2.2 | VC0556 | -
glutathione synthetase | ATP + gamma-L-Glutamyl-L-cysteine + Glycine => ADP + Reduced glutathione + H+ + Phosphate | c vch | 6.3.2.3 | VC0468 | -
formaldehyde glutathione ligase (spontaneous) | Formaldehyde + Reduced glutathione <=> hydroxymethylglutathione | c vch | - | - | -
glutathione oxidoreductase | Oxidized glutathione + H+ + Nicotinamide adenine dinucleotide phosphate - reduced <=> 2 Reduced glutathione + Nicotinamide adenine dinucleotide phosphate | c vch | 1.8.1.7 | VC0186 | -
O-Phospho-4-hydroxy-L-threonine:2-oxoglutarate aminotransferase | L-Glutamate + 2-Oxo-3-hydroxy-4-phosphobutanoate <=> 2-Oxoglutarate + O-Phospho-4-hydroxy-L-threonine | c vch | 2.6.1.52 | VC1159 | -
2-succinyl-5-enolpyruvyl-6-hydroxy-3-cyclohexene-1-carboxylate synthase | 2-Oxoglutarate + H+ + Isochorismate => 2-succinyl-5-enolpyruvyl-6-hydroxy-3-cyclohexene-1-carboxylate + CO2 | c vch | - | VC1975 | -
2-succinyl-6-hydroxy-2,4-cyclohexadiene 1-carboxylate synthase | 2-succinyl-5-enolpyruvyl-6-hydroxy-3-cyclohexene-1-carboxylate => 2-Succinyl-6-hydroxy-2,4-cyclohexadiene-1-carboxylate + Pyruvate | c vch | - | VC1974 | -
O-succinylbenzoate-CoA synthase | 2-Succinyl-6-hydroxy-2,4-cyclohexadiene-1-carboxylate => H2O + o-Succinylbenzoate | c vch | - | VC1972 | -
o-succinylbenzoate-CoA ligase | ATP + Coenzyme A + o-Succinylbenzoate => AMP + Diphosphate + O-Succinylbenzoyl-CoA | c vch | 6.2.1.26 | VC1971 | -
1,4-dihydroxy-2-napthoyl-CoA synthase | H+ + O-Succinylbenzoyl-CoA => 1,4-dihydroxy-2-napthoyl-CoA + H2O | c vch | - | VC1973 | -
1,4-dihydroxy-2-napthoyl-CoA thioesterase | 1,4-dihydroxy-2-napthoyl-CoA + H2O => Coenzyme A + 1,4-Dihydroxy-2-naphthoate + H+ | c vch | - | VC1938 | -
Naphthoate synthase | O-Succinylbenzoyl-CoA => Coenzyme A + 1,4-Dihydroxy-2-naphthoate | c vch | - | VC1973 | -
4-Hydroxy-L-threonine synthase | H2O + O-Phospho-4-hydroxy-L-threonine => 4-Hydroxy-L-threonine + Phosphate | c vch | - | VC2362 | -
4-amino-2-methyl-5-phosphomethylpyrimidine synthetase | 5-amino-1-(5-phospho-D-ribosyl)imidazole + H2O + Nicotinamide adenine dinucleotide => 4-Amino-2-methyl-5-phosphomethylpyrimidine + 2 Formate + 3 H+ + Nicotinamide adenine dinucleotide - reduced | c vch | - | VC0061 | -
phosphomethylpyrimidine kinase | 4-Amino-2-methyl-5-phosphomethylpyrimidine + ATP => 2-Methyl-4-amino-5-hydroxymethylpyrimidine diphosphate + ADP | c vch | 2.7.4.7 | VC1296 | -
aspartate 1-decarboxylase | L-Aspartate + H+ => beta-Alanine + CO2 | c vch | 4.1.1.11 | panP | -
pantothenate synthase | beta-Alanine + ATP + (R)-Pantoate => AMP + H+ + (R)-Pantothenate + Diphosphate | c vch | 6.3.2.1 | VC0591 | -
pantothenate kinase | ATP + (R)-Pantothenate => D-4'-Phosphopantothenate + ADP + H+ | c vch | 2.7.1.33 | VC0320 | -
phosphopantothenate-cysteine ligase | D-4'-Phosphopantothenate + CTP + L-Cysteine => N-((R)-4-Phosphopantothenoyl)-L-cysteine + CMP + H+ + Diphosphate | c vch | 6.3.2.5 | VC0215 | -
phosphopantothenoylcysteine decarboxylase | N-((R)-4-Phosphopantothenoyl)-L-cysteine + H+ => CO2 + Pantetheine 4'-phosphate | c vch | 4.1.1.36 | VC0215 | -
pantetheine-phosphate adenylyltransferase | ATP + H+ + Pantetheine 4'-phosphate => Dephospho-CoA + Diphosphate | c vch | 2.7.7.3 | VC0222 | -
dephospho-CoA kinase | ATP + Dephospho-CoA => ADP + Coenzyme A + H+ | c vch | 2.7.1.24 | VC2427 | -
triphosphoribosyl-dephospho-CoA synthase | ATP + Dephospho-CoA => 2'-(5''-triphosphoribosyl)-3'-dephospho-CoA + Adenine | c vch | - | VC0801 | -
L-aspartate oxidase | L-Aspartate + Ubiquinone-8 => H+ + Iminoaspartate + Ubiquinol-8 | c vch | - | VC2469 | -
quinolinate synthase | Dihydroxyacetone phosphate + Iminoaspartate => 2 H2O + Phosphate + Quinolinate | c vch | - | VC1833 | -
nicotinate-nucleotide diphosphorylase (carboxylating) | 2 H+ + 5-Phospho-alpha-D-ribose 1-diphosphate + Quinolinate => CO2 + Nicotinate D-ribonucleotide + Diphosphate | c vch | 2.4.2.19 | VC2422 | -
Nicotinate-nucleotide dimethylbenzimidazole phosphoribosyltransferase | 5,6-Dimethylbenzimidazole + Nicotinate D-ribonucleotide => N1-(5-Phospho-alpha-D-ribosyl)-5,6-dimethylbenzimidazole + H+ + Nicotinate | c vch | - | VC1237 | -
alpha-ribazole 5-phosphate phosphatase | N1-(5-Phospho-alpha-D-ribosyl)-5,6-dimethylbenzimidazole + H2O => Phosphate + N1-(alpha-D-ribosyl)-5,6-dimethylbenzimidazole | c vch | - | VC1240 | -
Adenosylcobalamin 5'-phosphate synthase | Adenosine-GDP-cobinamide + N1-(alpha-D-ribosyl)-5,6-dimethylbenzimidazole => Adenosylcobalamin + GMP + H+ | c vch | - | VC1238 | -
cob(I)alamin adenosyltransferase | ATP + Cob(I)alamin + H+ <=> Adenosylcobalamin + Inorganic triphosphate | c vch | 2.5.1.17 | VC1040 | -
Cobinamide adenyltransferase | ATP + Cobinamide + H+ <=> Adenosyl cobinamide + Inorganic triphosphate | c vch | 2.5.1.17 | VC1040 | -
Adenosyl cobinamide kinase | Adenosyl cobinamide + ATP => Adenosyl cobinamide phosphate + ADP + H+ | c vch | - | VC1239 | -
Adenosyl cobinamide phosphate guanyltransferase | Adenosyl cobinamide phosphate + GTP + H+ => Adenosine-GDP-cobinamide + Diphosphate | c vch | - | VC1239 | -
Adenosylcobalamin phosphate synthase | N1-(5-Phospho-alpha-D-ribosyl)-5,6-dimethylbenzimidazole + Adenosine-GDP-cobinamide => Adenosylcobalamin-phosphate + GMP + H+ | c vch | - | VC1238 | -
Adenosylcobalamin phosphate phosphatase | Adenosylcobalamin-phosphate [c vch] + H2O [p vch] => Adenosylcobalamin [c vch] + Phosphate [p vch] | several | - | VC1240 | -
nicotinic acid mononucleotide pyrophosphorylase | ATP + H2O + Nicotinate + 5-Phospho-alpha-D-ribose 1-diphosphate => ADP + Nicotinate D-ribonucleotide + Phosphate + Diphosphate | c vch | 2.4.2.11 | VCA0098 | -
L-aspartate oxidase | L-Aspartate + Menaquinone 8 => H+ + Iminoaspartate + Menaquinol 8 | c vch | - | VC2469 | -
L-aspartate oxidase | L-Aspartate + Fumarate => H+ + Iminoaspartate + Succinate | c vch | - | VC2469 | -
L-aspartate oxidase | L-Aspartate + O2 => H+ + Hydrogen peroxide + Iminoaspartate | c vch | - | VC2469 | -
Chorismate pyruvate lyase | chorismate => 4-Hydroxybenzoate + Pyruvate | c vch | - | VC0095 | -
cyclic pyranopterin monophosphate synthase | GTP + H2O => cyclic pyranopterin monophosphate + Diphosphate | c vch | - | VC1024 and VC1026 | -
3,4-Dihydroxy-2-butanone-4-phosphate synthase | D-Ribulose 5-phosphate => 3,4-dihydroxy-2-butanone 4-phosphate + Formate + H+ | c vch | - | VCA1060 or VC2269 | -
riboflavin synthase | 4-(1-D-Ribitylamino)-5-aminouracil + 3,4-dihydroxy-2-butanone 4-phosphate => 6,7-Dimethyl-8-(1-D-ribityl)lumazine + 2 H2O + Phosphate | c vch | 2.5.1.9 | VC2270 | -
riboflavin synthase | 2 6,7-Dimethyl-8-(1-D-ribityl)lumazine => 4-(1-D-Ribitylamino)-5-aminouracil + Riboflavin | c vch | 2.5.1.9 | VC2268 | -
flavin reductase | H+ + Nicotinamide adenine dinucleotide phosphate - reduced + Riboflavin => Nicotinamide adenine dinucleotide phosphate + Reduced riboflavin | c vch | 1.5.1.30 | VC0715 or VC0312 or (VC0385 and VC0384) | -
flavin reductase (NAD) | H+ + Nicotinamide adenine dinucleotide - reduced + Riboflavin => Nicotinamide adenine dinucleotide + Reduced riboflavin | c vch | 1.5.1.30 | VC0312 | -
riboflavin kinase | ATP + Riboflavin => ADP + FMN + H+ | c vch | 2.7.1.26 | VC0681 | -
FMN adenylyltransferase | ATP + FMN + H+ => Flavin adenine dinucleotide oxidized + Diphosphate | c vch | 2.7.7.2 | VC0681 or VC2289 | -
FMN reductase | FMN + H+ + Nicotinamide adenine dinucleotide - reduced => Reduced FMN + Nicotinamide adenine dinucleotide | c vch | - | VC0312 | -
FMN reductase | FMN + H+ + Nicotinamide adenine dinucleotide phosphate - reduced => Reduced FMN + Nicotinamide adenine dinucleotide phosphate | c vch | - | VC0312 or (VC0385 and VC0384) | -
2,3-dihydroxybenzoylserine hydrolase | 2,3-dihydroxybenzoylserine + H2O => 2,3-Dihydroxybenzoate + L-Serine | c vch | - | - | -
2,3-dihydro-2,3-dihydroxybenzoate dehydrogenase | 2,3-Dihydro-2,3-dihydroxybenzoate + Nicotinamide adenine dinucleotide <=> 2,3-Dihydroxybenzoate + H+ + Nicotinamide adenine dinucleotide - reduced | c vch | 1.3.1.28 | VC0774 | -
2,3-dihydroxybenzoate adenylate synthase | 2,3-Dihydroxybenzoate + ATP + H+ => (2,3-Dihydroxybenzoyl)adenylate + Diphosphate | c vch | 2.7.7.58 | VC0772 | -
enterochelin synthase | 3 (2,3-Dihydroxybenzoyl)adenylate + 3 L-seryl-AMP => 6 AMP + Enterochelin + 9 H+ | c vch | - | VC0780 | -
Erythrose 4-phosphate dehydrogenase | D-Erythrose 4-phosphate + H2O + Nicotinamide adenine dinucleotide <=> 4-Phospho-D-erythronate + 2 H+ + Nicotinamide adenine dinucleotide - reduced | c vch | - | VC0476 or (VCA0843 or VC1069 or VC2000) | -
Erythronate 4-phosphate (4per) dehydrogenase | 4-Phospho-D-erythronate + Nicotinamide adenine dinucleotide <=> H+ + Nicotinamide adenine dinucleotide - reduced + 2-Oxo-3-hydroxy-4-phosphobutanoate | c vch | - | VC2108 | -
FAD reductase | Flavin adenine dinucleotide oxidized + H+ + Nicotinamide adenine dinucleotide - reduced => Flavin adenine dinucleotide reduced + Nicotinamide adenine dinucleotide | c vch | - | VC0312 | -
FAD reductase | Flavin adenine dinucleotide oxidized + H+ + Nicotinamide adenine dinucleotide phosphate - reduced => Flavin adenine dinucleotide reduced + Nicotinamide adenine dinucleotide phosphate | c vch | - | VC0385 and VC0384 | -
glutamate-1-semialdehyde aminotransferase | L-Glutamate 1-semialdehyde <=> 5-Amino-4-oxopentanoate | c vch | 5.4.3.8 | VC0626 | -
porphobilinogen synthase | 2 5-Amino-4-oxopentanoate => H+ + 2 H2O + Porphobilinogen | c vch | 4.2.1.24 | VC0105 | -
hydroxymethylbilane synthase | H2O + 4 Porphobilinogen => Hydroxymethylbilane + 4 Ammonium | c vch | 4.3.1.8 | VC0120 | -
uroporphyrinogen-III synthase | Hydroxymethylbilane => H2O + Uroporphyrinogen III | c vch | 4.2.1.75 | VC0119 | -
uroporphyrinogen methyltransferase | 2 S-Adenosyl-L-methionine + Uroporphyrinogen III => 2 S-Adenosyl-L-homocysteine + dihydrosirohydrochlorin + H+ | c vch | 2.1.1.107 | VC0118 or VC2561 | -
sirohydrochlorin dehydrogenase (NAD) | dihydrosirohydrochlorin + Nicotinamide adenine dinucleotide => H+ + Nicotinamide adenine dinucleotide - reduced + sirohydrochlorin | c vch | - | VC1363 | -
uroporphyrinogen decarboxylase (uroporphyrinogen III) | 4 H+ + Uroporphyrinogen III => 4 CO2 + Coproporphyrinogen III | c vch | 4.1.1.37 | VC0332 | -
coproporphyrinogen oxidase (O2 required) | Coproporphyrinogen III + 2 H+ + O2 => 2 CO2 + 2 H2O + Protoporphyrinogen IX | c vch | 1.3.3.3 | VC0055 or VC2755 | -
protoporphyrinogen oxidase (aerobic) | 1.5 O2 + Protoporphyrinogen IX => 3 H2O + Protoporphyrin | c vch | 1.3.3.4 | VC2755 | -
protoporphyrinogen oxidase (anaerobic) | 3 Fumarate + Protoporphyrinogen IX => Protoporphyrin + 3 Succinate | c vch | 1.3.3.4 | VC2755 | -
Oxygen Independent coproporphyrinogen-III oxidase | 2 S-Adenosyl-L-methionine + Coproporphyrinogen III => 2 CO2 + 2 5'-Deoxyadenosine + 2 L-Methionine + Protoporphyrinogen IX | c vch | - | VCA0909 or VC0455 or VC0116 | -
GDP diphosphokinase | ATP + GDP => AMP + H+ + Guanosine 3',5'-bis(diphosphate) | c vch | - | VC2451 or VC2710 | -
guanosine-3',5'-bis(diphosphate) 3'-diphosphatase | H2O + Guanosine 3',5'-bis(diphosphate) => GDP + Diphosphate | c vch | 3.1.7.2 | VC2710 | -
Gamma-glutamyltranspeptidase (EC 2.3.2.2) @ Glutathione hydrolase (EC 3.4.19.13) (periplasmic) | Reduced glutathione + H2O => Cys-Gly + L-Glutamate | p vch | - | VCA0558 or VC0194 | -
GTP cyclohydrolase I | GTP + H2O => 2-Amino-4-hydroxy-6-(erythro-1,2,3-trihydroxypropyl)dihydropteridine triphosphate + Formate + H+ | c vch | 3.5.4.16 | VCA0616 | -
6-carboxy-5,6,7,8-tetrahydropterin synthase | 2-Amino-4-hydroxy-6-(erythro-1,2,3-trihydroxypropyl)dihydropteridine triphosphate + H2O => Acetaldehyde + 6-carboxy-5,6,7,8-tetrahydropterin + H+ + Inorganic triphosphate | c vch | - | VC1299 | -
7-deaza-7-carboxyguanine synthase | 6-carboxy-5,6,7,8-tetrahydropterin + H+ => 7-deaza-7-carboxyguanine + Ammonium | c vch | - | - | -
7-cyano-7-carbaguanine synthase | ATP + 7-deaza-7-carboxyguanine + Ammonium => ADP + H+ + H2O + Phosphate + 7-cyano-7-carbaguanine | c vch | - | VC1366 | -
7-cyano-7-deazaguanine reductase | 3 H+ + 2 Nicotinamide adenine dinucleotide phosphate - reduced + 7-cyano-7-carbaguanine => 2 Nicotinamide adenine dinucleotide phosphate + 7-aminomethyl-7-deazaguanine | c vch | - | VC0902 | -
Dihydroneopterin triphosphate pyrophosphatase | 2-Amino-4-hydroxy-6-(erythro-1,2,3-trihydroxypropyl)dihydropteridine triphosphate + H2O => Dihydroneopterin monophosphate + H+ + Diphosphate | c vch | - | VC1342 | -
Dihydroneopterin monophosphate dephosphorylase | Dihydroneopterin monophosphate + H2O => Dihydroneopterin + Phosphate | c vch | - | - | -
dihydroneopterin aldolase reversible | Dihydroneopterin <=> 6-hydroxymethyl dihydropterin + Glycolaldehyde | c vch | 4.1.2.25 | VC0524 | -
6-hydroxymethyl-dihydropterin pyrophosphokinase | 6-hydroxymethyl dihydropterin + ATP => 6-hydroxymethyl-dihydropterin pyrophosphate + AMP + H+ | c vch | 2.7.6.3 | VC0593 or VC0525 | -
Dihydroneopterin epimerase | Dihydroneopterin <=> Dihydromonapterin | c vch | - | VC0524 | -
GTP cyclohydrolase II (25drapp) | GTP + 3 H2O => 2,5-Diamino-6-(ribosylamino)-4-(3H)-pyrimidinone 5'-phosphate + Formate + 2 H+ + Diphosphate | c vch | - | VC1263 or VC2269 | -
diaminohydroxyphosphoribosylaminopryrimidine deaminase (25drapp) | 2,5-Diamino-6-(ribosylamino)-4-(3H)-pyrimidinone 5'-phosphate + H+ + H2O => 5-Amino-6-(5'-phosphoribosylamino)uracil + Ammonium | c vch | 3.5.4.26 | VC2271 | -
5-amino-6-(5-phosphoribosylamino)uracil reductase | 5-Amino-6-(5'-phosphoribosylamino)uracil + H+ + Nicotinamide adenine dinucleotide phosphate - reduced => 5-Amino-6-(5'-phosphoribitylamino)uracil + Nicotinamide adenine dinucleotide phosphate | c vch | 1.1.1.193 | VC2271 | -
pyrimidine phosphatase | 5-Amino-6-(5'-phosphoribitylamino)uracil + H2O => 4-(1-D-Ribitylamino)-5-aminouracil + Phosphate | c vch | - | - | -
GTP diphosphokinase | ATP + GTP => AMP + Guanosine 3'-diphosphate 5'-triphosphate + H+ | c vch | 2.7.6.5 | VC2451 | -
guanosine 3'-diphosphate 5'-triphosphate 3'-diphosphatase | Guanosine 3'-diphosphate 5'-triphosphate + H2O => GTP + Diphosphate | c vch | 3.1.7.2 | VC2710 | -
guanosine-5'-triphosphate,3'-diphosphate diphosphatase | Guanosine 3'-diphosphate 5'-triphosphate + H2O => H+ + Phosphate + Guanosine 3',5'-bis(diphosphate) | c vch | 3.6.1.40 | VC0304 or VC0722 | -
hydroxymethylpyrimidine kinase (ATP) | 4-Amino-5-hydroxymethyl-2-methylpyrimidine + ATP => 4-Amino-2-methyl-5-phosphomethylpyrimidine + ADP + H+ | c vch | 2.7.1.49 | VC1296 | -
isochorismate synthase | chorismate <=> Isochorismate | c vch | 5.4.99.6 | VC1976 or VC0773 | -
isochorismatase | H2O + Isochorismate => 2,3-Dihydro-2,3-dihydroxybenzoate + Pyruvate | c vch | 3.3.2.1 | VC0771 | -
Lipoate-ATP adenylate transferase | ATP + Lipoate => lipoyl-AMP + Diphosphate | c vch | - | VC1388 | -
Lipoyl-adenylate protein ligase | lipoyl-AMP => AMP + lipoate (protein bound) | c vch | - | VC1388 | -
Lipoyl(octanoyl) transferase | H+ + Octanoyl-ACP (n-C8:0ACP) => acyl carrier protein + octanoate (protein bound) | c vch | - | VC0944 | -
Malonyl-CoA methyltransferase | S-Adenosyl-L-methionine + Malonyl-CoA => S-Adenosyl-L-homocysteine + malonyl-CoA methyl ester | c vch | - | VC1114 | -
3-Oxo-glutaryl-[ACP] methyl ester synthase | H+ + Malonyl-[acyl-carrier protein] + malonyl-CoA methyl ester => CO2 + Coenzyme A + 3-Oxo-glutaryl-[acyl-carrier protein] methyl ester | c vch | - | VCA0751 or VC2023 | -
3-Oxo-glutaryl-[ACP] methyl ester reductase | H+ + Nicotinamide adenine dinucleotide phosphate - reduced + 3-Oxo-glutaryl-[acyl-carrier protein] methyl ester => 3-Hydroxyglutaryl-[acyl-carrier protein] methyl ester + Nicotinamide adenine dinucleotide phosphate | c vch | 1.1.1.100 | VC2021 | -
3-Oxo-glutaryl-[ACP] methyl ester dehydratase | 3-Hydroxyglutaryl-[acyl-carrier protein] methyl ester => Enoylglutaryl-[acyl-carrier protein] methyl ester + H2O | c vch | 4.2.1.59 | VC2249 | -
Enoylglutaryl-[ACP] methyl ester reductase | Enoylglutaryl-[acyl-carrier protein] methyl ester + H+ + Nicotinamide adenine dinucleotide phosphate - reduced => Glutaryl-[acyl-carrier protein] methyl ester + Nicotinamide adenine dinucleotide phosphate | c vch | 1.3.1.10 | fabI | -
3-Oxo-pimeloyl-[ACP] methyl ester synthase | Glutaryl-[acyl-carrier protein] methyl ester + H+ + Malonyl-[acyl-carrier protein] => acyl carrier protein + CO2 + 3-Oxo-pimeloyl-[acyl-carrier protein] methyl ester | c vch | 2.3.1.41 | VC2019 | -
3-Oxo-pimeloyl-[ACP] methyl ester reductase | H+ + Nicotinamide adenine dinucleotide phosphate - reduced + 3-Oxo-pimeloyl-[acyl-carrier protein] methyl ester => 3-Hydroxypimeloyl-[acyl-carrier protein] methyl ester + Nicotinamide adenine dinucleotide phosphate | c vch | 1.1.1.100 | VC2021 | -
3-Oxo-pimeloyl-[ACP] methyl ester dehydratase | 3-Hydroxypimeloyl-[acyl-carrier protein] methyl ester => Enoylpimeloyl-[acyl-carrier protein] methyl ester + H2O | c vch | 4.2.1.59 | VC2249 | -
Enoylpimeloyl-[ACP] methyl ester reductase | Enoylpimeloyl-[acyl-carrier protein] methyl ester + H+ + Nicotinamide adenine dinucleotide phosphate - reduced => Nicotinamide adenine dinucleotide phosphate + Pimeloyl-[acyl-carrier protein] methyl ester | c vch | 1.3.1.10 | fabI | -
Pimeloyl-[ACP] methyl ester esterase | H2O + Pimeloyl-[acyl-carrier protein] methyl ester => Methanol + Pimeloyl-[acyl-carrier protein] | c vch | - | VC2718 | -
molybdenum cofactor synthase | 2 H+ + Molybdate + adenylated molybdopterin => AMP + Cu2+ + H2O + molybdenum cofactor | c vch | - | VCA0617 or VC1527 or VC1025 | -
bis-molybdenum cofactor synthase | molybdenum cofactor + adenylated molybdopterin => AMP + bis-molybdenum cofactor + Cu2+ | c vch | - | VCA0617 or VC1527 | -
bis-molybdopterin guanine dinucleotide synthase (single GDP) | bis-molybdenum cofactor + GTP + H+ => bis-molybdopterin mono-guanine dinucleotide + Diphosphate | c vch | - | VC1526 or (VC1526 and mobB) | -
bis-molybdopterin guanine dinucleotide synthase | bis-molybdopterin mono-guanine dinucleotide + GTP + H+ => bis-molybdopterin guanine dinucleotide + Diphosphate | c vch | - | VC1526 or (VC1526 and mobB) | -
molybdopterin guanine dinucleotide synthase | GTP + H+ + molybdenum cofactor => molybdopterin guanine dinucleotide + Diphosphate | c vch | - | VC1526 or (VC1526 and mobB) | -
3-methyl-2-oxobutanoate hydroxymethyltransferase | 3-Methyl-2-oxobutanoate + H2O + 5,10-Methylenetetrahydrofolate => 2-Dehydropantoate + 5,6,7,8-Tetrahydrofolate | c vch | 2.1.2.11 | VC0592 | -
2-dehydropantoate 2-reductase | 2-Dehydropantoate + H+ + Nicotinamide adenine dinucleotide phosphate - reduced => Nicotinamide adenine dinucleotide phosphate + (R)-Pantoate | c vch | 1.1.1.169 | VC2307 or VC0162 | -
NAD diphosphatase | H2O + Nicotinamide adenine dinucleotide => AMP + 2 H+ + NMN | c vch | 3.6.1.22 | VC0331 or VC0971 | -
nicotinamide-nucleotide adenylyltransferase | ATP + H+ + NMN => Nicotinamide adenine dinucleotide + Diphosphate | c vch | 2.7.7.1 | VCA0208 | -
nicotinamide-nucleotide amidase | H2O + NMN => Ammonium + Nicotinate D-ribonucleotide | c vch | 3.5.1.42 | VC0542 | -
NMN nucleosidase | H2O + NMN => H+ + Nicotinamide + alpha-D-Ribose 5-phosphate | c vch | 3.2.2.14 | - | -
nicotinamidase | H2O + Nicotinamide => Nicotinate + Ammonium | c vch | 3.5.1.19 | VCA0712 | -
NAD kinase | ATP + Nicotinamide adenine dinucleotide => ADP + H+ + Nicotinamide adenine dinucleotide phosphate | c vch | 2.7.1.23 | VC0853 | -
NAD nucleosidase | H2O + Nicotinamide adenine dinucleotide => ADPribose + H+ + Nicotinamide | c vch | 3.2.2.5 | - | -
NADP phosphatase | H2O + Nicotinamide adenine dinucleotide phosphate => Nicotinamide adenine dinucleotide + Phosphate | c vch | - | - | -
NAD synthase (nh3) | ATP + Deamino-NAD+ + Ammonium => AMP + H+ + Nicotinamide adenine dinucleotide + Diphosphate | c vch | 6.3.1.5 | VCA0207 | -
Octanoate non-lipoylated apo domain ligase | ATP + H+ + octanoate (n-C8:0) => AMP + octanoate (protein bound) + Diphosphate | c vch | - | VC1388 | -
tyrosine lyase | S-Adenosyl-L-methionine + Nicotinamide adenine dinucleotide phosphate - reduced + L-Tyrosine => p-Cresol + 5'-Deoxyadenosine + dehydroglycine + H+ + L-Methionine + Nicotinamide adenine dinucleotide phosphate | c vch | - | VC0065 | -
tungsten pterin cofactor synthase | 2 H+ + adenylated molybdopterin + tungstate => AMP + Cu2+ + H2O + tungsten binding cofactor | c vch | - | VC1527 or VCA0617 | -
tungsten bispterin cofactor synthase | adenylated molybdopterin + tungsten binding cofactor => AMP + tungsten bispterin cofactor + Cu2+ | c vch | - | VCA0617 or VC1527 | -
tungsten bispterin guanine dinucleotide synthase (single GDP) | tungsten bispterin cofactor + GTP + H+ => tungsten bispterin cofactor mono-guanine dinucleotide + Diphosphate | c vch | - | VC1526 or (VC1526 and mobB) | -
tungsten bispterin guanine dinucleotide synthase | tungsten bispterin cofactor mono-guanine dinucleotide + GTP + H+ => tungsten bispterin cofactor guanine dinucleotide + Diphosphate | c vch | - | VC1526 or (VC1526 and mobB) | -
Nmn hydrolysis | H2O + NMN => N Ribosylnicotinamide + Phosphate | extracellular space | - | VC1299 | -

Genes: VC2362, VC2379, VC1239, VC2457, VC2018, VC2619, VC1303, VC1238, VC0941, VCA0278, VCA0765, VC1111, VC0083, VC0061, VC1113, VC2271, panP, VC2469, VCA0617, VC1527, VC1526, mobB, VC1112, VC1040, VC1366, VC0902, VC2182, VC0095, VC1299, VC1024, VC1026, VC0055, VC2755, VCA0909, VC0455, VC0116, VCA1060, VC2269, VC1115, VC0774, VC0772, VC0440, VC1001, VC2673, VC1973, VC1938, VC0524, VC0638, VC0685, VC1257, VC1342, VC2427, VC2307, VC0162, VC2254, VC0889, VC0476, VCA0843, VC1069, VC2000, fabI, VC0780, VC0312, VC0385, VC0384, VC0987, VC0715, VC0681, VC2289, VC0626, VC2451, VC2710, VC0556, VC0890, VC0186, VCA0558, VC0194, VC0468, VCA0616, VC1263, VC0304, VC0722, VC0094, VC0120, VC1296, VC0593, VC0525, VC0748, VC0749, VC0123, VC0750, VC1976, VC0773, VC0771, VC1388, VC0944, VC0943, VC1114, VC2420, VC0759, VC2099, VC0529, VC0528, VC1027, VC1025, VC0592, VC1028, VCA0618, VC0331, VC0971, VC0853, VCA0207, VCA0098, VCA0208, VC0542, VCA0712, VC1237, VC2422, VC0434, VC2249, VC2021, VCA0751, VC2023, VC1159, VC0963, VC2475, VC0309, VC2541, VC0085, VC2474, VC2019, VC0591, VCA1079, VC0444, VC2458, VC0134, VC1364, VCA0243, VC2108, VC2718, VC0320, VC0105, VC0215, VC0222, VCA0907, VC1833, VC2270, VC2268, VC1240, sufB, sufC, sufD, VC2310, sufS, VC1975, VC1974, VC1363, VC1971, VC1972, VC0063, VC0066, VC0894, VC0064, VC2266, VC0062, VC0801, VC0065, VC2256, VC0118, VC2561, VC0119, VC0332